A KEGG organism pathway
Organism: Xanthomonas citri pv. citri mf20 (Prokaryotes > Bacteria > other Gammaproteobacteria > Xanthomonas)
Derived from the reference map by orthology, which does not show that the pathway is active here.

Reactions
  L-Aspartate => 4-Phospho-L-aspartate. ATP + L-Aspartate <=> ADP + 4-Phospho-L-aspartate (R00480, EC 2.7.2.4). Catalysed by bifunctional aspartokinase / homoserine dehydrogenase 1: J172_01967; bifunctional diaminopimelate decarboxylase / aspartate kinase: J172_03087.
  Sulfate => Adenylyl sulfate. ATP + Sulfate <=> Diphosphate + Adenylyl sulfate (R00529, EC 2.7.7.4). Catalysed by bifunctional enzyme CysN/CysC: J172_03503; sulfate adenylyltransferase subunit 2: J172_03504.
  Pyruvate + L-Aspartate 4-semialdehyde => (2S,4S)-4-Hydroxy-2,3,4,5-tetrahydrodipicolinate. L-Aspartate 4-semialdehyde + Pyruvate <=> (2S,4S)-4-Hydroxy-2,3,4,5-tetrahydrodipicolinate + H2O (R10147, EC 4.3.3.7). Catalysed by 4-hydroxy-tetrahydrodipicolinate synthase: J172_01905.
  (2S,4S)-4-Hydroxy-2,3,4,5-tetrahydrodipicolinate => 2,3,4,5-Tetrahydrodipicolinate. 2,3,4,5-Tetrahydrodipicolinate + NAD+ + H2O <=> (2S,4S)-4-Hydroxy-2,3,4,5-tetrahydrodipicolinate + NADH + H+ (R04198, EC 1.17.1.8). Catalysed by 4-hydroxy-tetrahydrodipicolinate reductase: J172_02007.
  (2S,4S)-4-Hydroxy-2,3,4,5-tetrahydrodipicolinate => 2,3,4,5-Tetrahydrodipicolinate. 2,3,4,5-Tetrahydrodipicolinate + NADP+ + H2O <=> (2S,4S)-4-Hydroxy-2,3,4,5-tetrahydrodipicolinate + NADPH + H+ (R04199, EC 1.17.1.8). Catalysed by 4-hydroxy-tetrahydrodipicolinate reductase: J172_02007.

Other genes on the map
  J172_02896: aspartate semialdehyde dehydrogenase [K00133; EC 1.2.1.11]

Compounds on the reference map, across all species
S-Adenosyl-L-methionine; Pyruvate; L-Aspartate; Sulfate; L-Arginine; L-Serine; L-Tyrosine; L-Threonine; Adenylyl sulfate; L-Aspartate 4-semialdehyde; Isonocardicin A; 3-(4-Hydroxyphenyl)pyruvate; Nocardicin E; Nocardicin A; 4-Phospho-L-aspartate; (S)-4-Hydroxymandelate; 4-Hydroxyphenylglyoxylate; 2,3,4,5-Tetrahydrodipicolinate; N-Acetyl-L-2-amino-6-oxopimelate; L-4-Hydroxyphenylglycine; SQ 26180; Nocardicin C; Isonocardicin C; Nocardicin G; (2S,4S)-4-Hydroxy-2,3,4,5-tetrahydrodipicolinate; C20911; C20912; C20913; C20914; C20915; C20916; Tabtoxin; Tabtoxinine-beta-lactam; Isotabtoxin; Tabtoxinine-delta-lactam; N1-Acetyl-tabtoxinine-beta-lactam; Sulfazecin; MM 42842; 3alpha-Hydroxy-3-aminoacylmonobactamic acid

Name of this pathway: Monobactam biosynthesis - Xanthomonas citri pv. citri mf20
KEGG pathway xcf00261
Class: Metabolism > Biosynthesis of other secondary metabolites

Monobactams are beta-lactam antibiotics containing a monocyclic beta-lactam nucleus, which is structurally different from penicillin and cephalosporin core structures with another fused ring. This diagram shows biosynthesis of nocardicin A, a naturally occurring monobactam, via the pentapeptide formed by condensation of L-4-hydroxyphenylglycine (L-pHPG), L-arginine and L-serine. Other naturally occurring monobactams are also shown but the biosynthetic pathway is not yet fully characterized. Sulfazecin and other 3-aminomonobactamic acid derivatives are derived from serine or threonine, and tabtoxinine-beta-lactam is a phytotoxin. Aztreonam, a synthetic monobactam originally isolated as SQ 26,180 from Chromobacterium violaceum, is the first clinically used monobactam.

Related pathways
  Alanine, aspartate and glutamate metabolism; Glycine, serine and threonine metabolism; Lysine biosynthesis; Phenylalanine, tyrosine and tryptophan biosynthesis
